One subsystem of Path2Models BMID000000142076, a genome-scale metabolic model of Mycoplasma genitalium M2288: 2 reactions and 2 genes.
The model assigns no subsystems; reactions are grouped by the KEGG pathway of their KEGG reaction, so a group may be only a fragment of its pathway. Arrows are two-way because the pipeline did not curate directions.

reaction | equation | compartment | EC | gene rule | PMID
ATP:L-methionine S-adenosyltransferase | H2O + ATP + L-methionine zwitterion ⇌ diphosphate(3-) + S-adenosyl-L-methionine + phosphate | intracellular | 2.5.1.6 | CM5_00240 | -
3-Mercaptolactate:NAD+ oxidoreductase | H(+) + NADH(2-) + 3-mercaptopyruvate ⇌ NAD(+) + 3-Mercaptolactate | intracellular | 1.1.1.27 | CM5_02655 | -

Subsystem: Cysteine and methionine metabolism